AGORA2 Bacillus thuringiensis serovar huazhongensis BGSC 4BD1: Fatty acid synthesis
Organism: Bacillus thuringiensis serovar huazhongensis BGSC 4BD1
119 reactions and 31 genes.

1. 2-methylpropionyl-ACPmalonyl-[acyl-carrier-protein] C-acyltransferase (decarboxylating), EC 2.3.1.41
   2-methylpropionyl-ACP,isobutyryl-ACP + H+ + Malonyl-[acyl-carrier protein] → 4-methyl-3-oxo-pentanoyl-ACP + acyl carrier protein + CO2  (cytosol)
   Genes: BTHUR0011_RS05440 and BTHUR0011_RS05445

2. 4-methyl-3-oxo-pentanoyl-ACPNADP+ oxidoreductase, EC 1.1.1.100
   4-methyl-3-oxo-pentanoyl-ACP + H+ + NADPH ⇌ 4-methyl-3-hydroxy-pentanoyl-ACP + NADP+  (cytosol)
   Genes: BTHUR0011_RS18385 or BTHUR0011_RS26780 or BTHUR0011_RS17010 or BTHUR0011_RS12315 or BTHUR0011_RS08910 or BTHUR0011_RS21975 or BTHUR0011_RS04945 or BTHUR0011_RS29560 or BTHUR0011_RS19460

3. 3-methylbutanoyl-ACPmalonyl-[acyl-carrier-protein] C-acyltransferase (decarboxylating), EC 2.3.1.41
   3-methylbutanoyl-ACP,isovaleryl-ACP + H+ + Malonyl-[acyl-carrier protein] → 5-methyl-3-oxo-hexanoyl-ACP + acyl carrier protein + CO2  (cytosol)
   Genes: BTHUR0011_RS05445 and BTHUR0011_RS05440

4. 5-methyl-3-oxo-hexanoyl-ACPNADP+ oxidoreductase, EC 1.1.1.100
   5-methyl-3-oxo-hexanoyl-ACP + H+ + NADPH ⇌ 5-methyl-3-hydroxy-hexanoyl-ACP + NADP+  (cytosol)
   Genes: BTHUR0011_RS04945 or BTHUR0011_RS21975 or BTHUR0011_RS08910 or BTHUR0011_RS19460 or BTHUR0011_RS29560 or BTHUR0011_RS26780 or BTHUR0011_RS18385 or BTHUR0011_RS12315 or BTHUR0011_RS17010

5. 5-methyl-3-hydroxy-hexanoyl-ACP hydro-lyase, EC 4.2.1.59
   5-methyl-3-hydroxy-hexanoyl-ACP → 5-methyl-trans-hex-2-enoyl-ACP + H2O  (cytosol)

6. 5-methyl-trans-hex-2-enoyl-ACPNAD+ oxidoreductase (A-specific), EC 1.3.1.9
   5-methyl-trans-hex-2-enoyl-ACP + H+ + NADH → 5-methyl-hexanoyl-ACP + NAD+  (cytosol)
   Genes: BTHUR0011_RS05660

7. 5-methyl-hexanoyl-ACPmalonyl-[acyl-carrier-protein] C-acyltransferase (decarboxylating), EC 2.3.1.41
   5-methyl-hexanoyl-ACP + H+ + Malonyl-[acyl-carrier protein] → 7-methyl-3-oxo-octanoyl-ACP + acyl carrier protein + CO2  (cytosol)
   Genes: BTHUR0011_RS05445 and BTHUR0011_RS05440

8. 7-methyl-3-oxo-octanoyl-ACPNADP+ oxidoreductase, EC 1.1.1.100
   7-methyl-3-oxo-octanoyl-ACP + H+ + NADPH ⇌ 7-methyl-3-hydroxy-octanoyl-ACP + NADP+  (cytosol)
   Genes: BTHUR0011_RS08910 or BTHUR0011_RS04945 or BTHUR0011_RS21975 or BTHUR0011_RS19460 or BTHUR0011_RS29560 or BTHUR0011_RS26780 or BTHUR0011_RS18385 or BTHUR0011_RS12315 or BTHUR0011_RS17010

9. 7-methyl-3-hydroxy-octanoyl-ACP hydro-lyase, EC 4.2.1.59
   7-methyl-3-hydroxy-octanoyl-ACP → 7-methyl-trans-oct-2-enoyl-ACP + H2O  (cytosol)

10. 7-methyl-trans-oct-2-enoyl-ACPNAD+ oxidoreductase (A-specific), EC 1.3.1.9
   7-methyl-trans-oct-2-enoyl-ACP + H+ + NADH → 7-methyl-octanoyl-ACP + NAD+  (cytosol)
   Genes: BTHUR0011_RS05660

11. 7-methyl-octanoyl-ACPmalonyl-[acyl-carrier-protein] C-acyltransferase (decarboxylating), EC 2.3.1.41
   7-methyl-octanoyl-ACP + H+ + Malonyl-[acyl-carrier protein] → 9-methyl-3-oxo-decanoyl-ACP + acyl carrier protein + CO2  (cytosol)
   Genes: BTHUR0011_RS05445 and BTHUR0011_RS05440

12. 9-methyl-3-oxo-decanoyl-ACPNADP+ oxidoreductase, EC 1.1.1.100
   9-methyl-3-oxo-decanoyl-ACP + H+ + NADPH ⇌ 9-methyl-3-hydroxy-decanoyl-ACP + NADP+  (cytosol)
   Genes: BTHUR0011_RS19460 or BTHUR0011_RS29560 or BTHUR0011_RS21975 or BTHUR0011_RS04945 or BTHUR0011_RS08910 or BTHUR0011_RS12315 or BTHUR0011_RS17010 or BTHUR0011_RS26780 or BTHUR0011_RS18385

13. 9-methyl-3-hydroxy-decanoyl-ACP hydro-lyase, EC 4.2.1.59
   9-methyl-3-hydroxy-decanoyl-ACP → 9-methyl-trans-dec-2-enoyl-ACP + H2O  (cytosol)

14. 9-methyl-trans-dec-2-enoyl-ACPNAD+ oxidoreductase (A-specific), EC 1.3.1.9
   9-methyl-trans-dec-2-enoyl-ACP + H+ + NADH → 9-methyl-decanoyl-ACP + NAD+  (cytosol)
   Genes: BTHUR0011_RS05660

15. 9-methyl-decanoyl-ACPmalonyl-[acyl-carrier-protein] C-acyltransferase (decarboxylating), EC 2.3.1.41
   9-methyl-decanoyl-ACP + H+ + Malonyl-[acyl-carrier protein] → 11-methyl-3-oxo-dodecanoyl-ACP + acyl carrier protein + CO2  (cytosol)
   Genes: BTHUR0011_RS05445 and BTHUR0011_RS05440

16. 11-methyl-3-oxo-dodecanoyl-ACPNADP+ oxidoreductase, EC 1.1.1.100
   11-methyl-3-oxo-dodecanoyl-ACP + H+ + NADPH ⇌ 11-methyl-3-hydroxy-dodecanoyl-ACP + NADP+  (cytosol)
   Genes: BTHUR0011_RS21975 or BTHUR0011_RS04945 or BTHUR0011_RS08910 or BTHUR0011_RS19460 or BTHUR0011_RS29560 or BTHUR0011_RS26780 or BTHUR0011_RS18385 or BTHUR0011_RS12315 or BTHUR0011_RS17010

17. 11-methyl-3-hydroxy-dodecanoyl-ACP hydro-lyase, EC 4.2.1.59
   11-methyl-3-hydroxy-dodecanoyl-ACP → 11-methyl-trans-dodec-2-enoyl-ACP + H2O  (cytosol)

18. 11-methyl-trans-dodec-2-enoyl-ACPNAD+ oxidoreductase (A-specific), EC 1.3.1.9
   11-methyl-trans-dodec-2-enoyl-ACP + H+ + NADH → 11-methyl-dodecanoyl-ACP + NAD+  (cytosol)
   Genes: BTHUR0011_RS05660

19. 11-methyl-dodecanoyl-ACPmalonyl-[acyl-carrier-protein] C-acyltransferase (decarboxylating), EC 2.3.1.41
   11-methyl-dodecanoyl-ACP + H+ + Malonyl-[acyl-carrier protein] → 13-methyl-3-oxo-tetra-decanoyl-ACP + acyl carrier protein + CO2  (cytosol)
   Genes: BTHUR0011_RS05445 and BTHUR0011_RS05440

20. 13-methyl-3-oxo-tetra-decanoyl-ACPNADP+ oxidoreductase, EC 1.1.1.100
   13-methyl-3-oxo-tetra-decanoyl-ACP + H+ + NADPH ⇌ 13-methyl-3-hydroxy-tetra-decanoyl-ACP + NADP+  (cytosol)
   Genes: BTHUR0011_RS18385 or BTHUR0011_RS26780 or BTHUR0011_RS17010 or BTHUR0011_RS12315 or BTHUR0011_RS08910 or BTHUR0011_RS04945 or BTHUR0011_RS21975 or BTHUR0011_RS29560 or BTHUR0011_RS19460

21. 13-methyl-3-hydroxy-tetra-decanoyl-ACP hydro-lyase, EC 4.2.1.59
   13-methyl-3-hydroxy-tetra-decanoyl-ACP → 13-methyl-trans-tetra-dec-2-enoyl-ACP + H2O  (cytosol)

22. 13-methyl-trans-tetra-dec-2-enoyl-ACPNAD+ oxidoreductase (A-specific), EC 1.3.1.9
   13-methyl-trans-tetra-dec-2-enoyl-ACP + H+ + NADH → 13-methyl-tetra-decanoyl-ACP + NAD+  (cytosol)
   Genes: BTHUR0011_RS05660

23. 13-methyl-tetra-decanoyl-ACPmalonyl-[acyl-carrier-protein] C-acyltransferase (decarboxylating), EC 2.3.1.41
   13-methyl-tetra-decanoyl-ACP + H+ + Malonyl-[acyl-carrier protein] → 15-methyl-3-oxo-hexa-decanoyl-ACP + acyl carrier protein + CO2  (cytosol)
   Genes: BTHUR0011_RS05445 and BTHUR0011_RS05440

24. 15-methyl-3-oxo-hexa-decanoyl-ACPNADP+ oxidoreductase, EC 1.1.1.100
   15-methyl-3-oxo-hexa-decanoyl-ACP + H+ + NADPH ⇌ 15-methyl-3-hydroxy-hexa-decanoyl-ACP + NADP+  (cytosol)
   Genes: BTHUR0011_RS12315 or BTHUR0011_RS17010 or BTHUR0011_RS26780 or BTHUR0011_RS18385 or BTHUR0011_RS19460 or BTHUR0011_RS29560 or BTHUR0011_RS21975 or BTHUR0011_RS04945 or BTHUR0011_RS08910

25. 15-methyl-3-hydroxy-hexa-decanoyl-ACP hydro-lyase, EC 4.2.1.59
   15-methyl-3-hydroxy-hexa-decanoyl-ACP → 15-methyl-trans-hexa-dec-2-enoyl-ACP + H2O  (cytosol)

26. 15-methyl-trans-hexa-dec-2-enoyl-ACPNAD+ oxidoreductase (A-specific), EC 1.3.1.9
   15-methyl-trans-hexa-dec-2-enoyl-ACP + H+ + NADH → 15-methyl-hexa-decanoyl-ACP + NAD+  (cytosol)
   Genes: BTHUR0011_RS05660

27. 4-methyl-3-oxo-hexanoyl-ACPmalonyl-[acyl-carrier-protein] C-acyltransferase (decarboxylating), EC 2.3.1.41
   2-methylbutanoyl-ACP,2-methylbutyryl-ACP + H+ + Malonyl-[acyl-carrier protein] → 4-methyl-3-oxo-hexanoyl-ACP + acyl carrier protein + CO2  (cytosol)
   Genes: BTHUR0011_RS05440 and BTHUR0011_RS05445

28. 4-methyl-3-oxo-hexanoyl-ACPNADP+ oxidoreductase, EC 1.1.1.100
   4-methyl-3-oxo-hexanoyl-ACP + H+ + NADPH ⇌ 4-methyl-3-hydroxy-hexanoyl-ACP + NADP+  (cytosol)
   Genes: BTHUR0011_RS17010 or BTHUR0011_RS12315 or BTHUR0011_RS18385 or BTHUR0011_RS26780 or BTHUR0011_RS29560 or BTHUR0011_RS19460 or BTHUR0011_RS21975 or BTHUR0011_RS04945 or BTHUR0011_RS08910

29. 4-methyl-3-hydroxy-hexanoyl-ACP hydro-lyase, EC 4.2.1.59
   4-methyl-3-hydroxy-hexanoyl-ACP → 4-methyl-trans-hex-2-enoyl-ACP + H2O  (cytosol)

30. 4-methyl-trans-hex-2-enoyl-ACPNAD+ oxidoreductase (A-specific), EC 1.3.1.9
   4-methyl-trans-hex-2-enoyl-ACP + H+ + NADH → 4-methyl-hexanoyl-ACP + NAD+  (cytosol)
   Genes: BTHUR0011_RS05660

31. 4-methyl-hexanoyl-ACPmalonyl-[acyl-carrier-protein] C-acyltransferase (decarboxylating), EC 2.3.1.41
   4-methyl-hexanoyl-ACP + H+ + Malonyl-[acyl-carrier protein] → 6-methyl-3-oxo-octanoyl-ACP + acyl carrier protein + CO2  (cytosol)
   Genes: BTHUR0011_RS05445 and BTHUR0011_RS05440

32. 6-methyl-3-oxo-octanoyl-ACPNADP+ oxidoreductase, EC 1.1.1.100
   6-methyl-3-oxo-octanoyl-ACP + H+ + NADPH ⇌ 6-methyl-3-hydroxy-octanoyl-ACP + NADP+  (cytosol)
   Genes: BTHUR0011_RS04945 or BTHUR0011_RS21975 or BTHUR0011_RS08910 or BTHUR0011_RS19460 or BTHUR0011_RS29560 or BTHUR0011_RS26780 or BTHUR0011_RS18385 or BTHUR0011_RS12315 or BTHUR0011_RS17010

33. 6-methyl-3-hydroxy-octanoyl-ACP hydro-lyase, EC 4.2.1.59
   6-methyl-3-hydroxy-octanoyl-ACP → 6-methyl-trans-oct-2-enoyl-ACP + H2O  (cytosol)

34. 6-methyl-trans-oct-2-enoyl-ACPNAD+ oxidoreductase (A-specific), EC 1.3.1.9
   6-methyl-trans-oct-2-enoyl-ACP + H+ + NADH → 6-methyl-octanoyl-ACP + NAD+  (cytosol)
   Genes: BTHUR0011_RS05660

35. 6-methyl-octanoyl-ACPmalonyl-[acyl-carrier-protein] C-acyltransferase (decarboxylating), EC 2.3.1.41
   6-methyl-octanoyl-ACP + H+ + Malonyl-[acyl-carrier protein] → 8-methyl-3-oxo-decanoyl-ACP + acyl carrier protein + CO2  (cytosol)
   Genes: BTHUR0011_RS05445 and BTHUR0011_RS05440

36. 8-methyl-3-oxo-decanoyl-ACPNADP+ oxidoreductase, EC 1.1.1.100
   8-methyl-3-oxo-decanoyl-ACP + H+ + NADPH ⇌ 8-methyl-3-hydroxy-decanoyl-ACP + NADP+  (cytosol)
   Genes: BTHUR0011_RS29560 or BTHUR0011_RS19460 or BTHUR0011_RS08910 or BTHUR0011_RS21975 or BTHUR0011_RS04945 or BTHUR0011_RS17010 or BTHUR0011_RS12315 or BTHUR0011_RS18385 or BTHUR0011_RS26780

37. 8-methyl-3-hydroxy-decanoyl-ACP hydro-lyase, EC 4.2.1.59
   8-methyl-3-hydroxy-decanoyl-ACP → 8-methyl-trans-dec-2-enoyl-ACP + H2O  (cytosol)

38. 8-methyl-trans-dec-2-enoyl-ACPNAD+ oxidoreductase (A-specific), EC 1.3.1.9
   8-methyl-trans-dec-2-enoyl-ACP + H+ + NADH → 8-methyl-decanoyl-ACP + NAD+  (cytosol)
   Genes: BTHUR0011_RS05660

39. 8-methyl-decanoyl-ACPmalonyl-[acyl-carrier-protein] C-acyltransferase (decarboxylating), EC 2.3.1.41
   8-methyl-decanoyl-ACP + H+ + Malonyl-[acyl-carrier protein] → 10-methyl-3-oxo-dodecanoyl-ACP + acyl carrier protein + CO2  (cytosol)
   Genes: BTHUR0011_RS05445 and BTHUR0011_RS05440

40. 10-methyl-3-oxo-dodecanoyl-ACPNADP+ oxidoreductase, EC 1.1.1.100
   10-methyl-3-oxo-dodecanoyl-ACP + H+ + NADPH ⇌ 10-methyl-3-hydroxy-dodecanoyl-ACP + NADP+  (cytosol)
   Genes: BTHUR0011_RS29560 or BTHUR0011_RS19460 or BTHUR0011_RS21975 or BTHUR0011_RS04945 or BTHUR0011_RS08910 or BTHUR0011_RS17010 or BTHUR0011_RS12315 or BTHUR0011_RS18385 or BTHUR0011_RS26780

41. 10-methyl-3-hydroxy-dodecanoyl-ACP hydro-lyase, EC 4.2.1.59
   10-methyl-3-hydroxy-dodecanoyl-ACP → 10-methyl-trans-dodec-2-enoyl-ACP + H2O  (cytosol)

42. 10-methyl-trans-dodec-2-enoyl-ACPNAD+ oxidoreductase (A-specific), EC 1.3.1.9
   10-methyl-trans-dodec-2-enoyl-ACP + H+ + NADH → 10-methyl-dodecanoyl-ACP + NAD+  (cytosol)
   Genes: BTHUR0011_RS05660

43. 10-methyl-dodecanoyl-ACPmalonyl-[acyl-carrier-protein] C-acyltransferase (decarboxylating), EC 2.3.1.41
   10-methyl-dodecanoyl-ACP + H+ + Malonyl-[acyl-carrier protein] → 12-methyl-3-oxo-tetra-decanoyl-ACP + acyl carrier protein + CO2  (cytosol)
   Genes: BTHUR0011_RS05440 and BTHUR0011_RS05445

44. 12-methyl-3-oxo-tetra-decanoyl-ACPNADP+ oxidoreductase, EC 1.1.1.100
   12-methyl-3-oxo-tetra-decanoyl-ACP + H+ + NADPH ⇌ 12-methyl-3-hydroxy-tetra-decanoyl-ACP + NADP+  (cytosol)
   Genes: BTHUR0011_RS12315 or BTHUR0011_RS17010 or BTHUR0011_RS26780 or BTHUR0011_RS18385 or BTHUR0011_RS19460 or BTHUR0011_RS29560 or BTHUR0011_RS04945 or BTHUR0011_RS21975 or BTHUR0011_RS08910

45. 12-methyl-3-hydroxy-tetra-decanoyl-ACP hydro-lyase, EC 4.2.1.59
   12-methyl-3-hydroxy-tetra-decanoyl-ACP → 12-methyl-trans-tetra-dec-2-enoyl-ACP + H2O  (cytosol)

46. 12-methyl-trans-tetra-dec-2-enoyl-ACPNAD+ oxidoreductase (A-specific), EC 1.3.1.9
   12-methyl-trans-tetra-dec-2-enoyl-ACP + H+ + NADH → 12-methyl-tetra-decanoyl-ACP + NAD+  (cytosol)
   Genes: BTHUR0011_RS05660

47. 12-methyl-tetra-decanoyl-ACPmalonyl-[acyl-carrier-protein] C-acyltransferase (decarboxylating), EC 2.3.1.41
   12-methyl-tetra-decanoyl-ACP + H+ + Malonyl-[acyl-carrier protein] → 14-methyl-3-oxo-hexa-decanoyl-ACP + acyl carrier protein + CO2  (cytosol)
   Genes: BTHUR0011_RS05445 and BTHUR0011_RS05440

48. 14-methyl-3-oxo-hexa-decanoyl-ACPNADP+ oxidoreductase, EC 1.1.1.100
   14-methyl-3-oxo-hexa-decanoyl-ACP + H+ + NADPH ⇌ 14-methyl-3-hydroxy-hexa-decanoyl-ACP + NADP+  (cytosol)
   Genes: BTHUR0011_RS17010 or BTHUR0011_RS12315 or BTHUR0011_RS18385 or BTHUR0011_RS26780 or BTHUR0011_RS29560 or BTHUR0011_RS19460 or BTHUR0011_RS08910 or BTHUR0011_RS21975 or BTHUR0011_RS04945

49. 14-methyl-3-hydroxy-hexa-decanoyl-ACP hydro-lyase, EC 4.2.1.59
   14-methyl-3-hydroxy-hexa-decanoyl-ACP → 14-methyl-trans-hexa-dec-2-enoyl-ACP + H2O  (cytosol)

50. 14-methyl-trans-hexa-dec-2-enoyl-ACPNAD+ oxidoreductase (A-specific), EC 1.3.1.9
   14-methyl-trans-hexa-dec-2-enoyl-ACP + H+ + NADH → 14-methyl-hexa-decanoyl-ACP + NAD+  (cytosol)
   Genes: BTHUR0011_RS05660

51. enoyl-[acyl-carrier-protein] reductase (NADH) (n-C10:0), EC 1.3.1.9
   H+ + NADH + trans-Dec-2-enoyl-[acyl-carrier protein] → Decanoyl-ACP (n-C10:0ACP) + NAD+  (cytosol)
   Genes: BTHUR0011_RS05660

52. 3-oxoacyl-[acyl-carrier-protein] synthase (n-C12:0), EC 2.3.1.41
   Decanoyl-ACP (n-C10:0ACP) + H+ + Malonyl-[acyl-carrier protein] → 3-Oxododecanoyl-[acyl-carrier protein] + acyl carrier protein + CO2  (cytosol)
   Genes: BTHUR0011_RS05440 and BTHUR0011_RS05445

53. 3-oxoacyl-[acyl-carrier-protein] reductase (n-C12:0), EC 1.1.1.100
   3-Oxododecanoyl-[acyl-carrier protein] + H+ + NADPH ⇌ (R)-3-Hydroxydodecanoyl-[acyl-carrier protein] + NADP+  (cytosol)
   Genes: BTHUR0011_RS21975 or BTHUR0011_RS04945 or BTHUR0011_RS08910 or BTHUR0011_RS19460 or BTHUR0011_RS29560 or BTHUR0011_RS26780 or BTHUR0011_RS18385 or BTHUR0011_RS12315 or BTHUR0011_RS17010

54. 10-methyl-trans-undec-2-enoyl-ACPNAD+ oxidoreductase (A-specific), EC 1.3.1.9
   10-methyl-trans-undec-2-enoyl-ACP + H+ + NADH → 10-methyl-undecanoyl-ACP + NAD+  (cytosol)
   Genes: BTHUR0011_RS05660

55. 10-methyl-undecanoyl-ACPmalonyl-[acyl-carrier-protein] C-acyltransferase (decarboxylating), EC 2.3.1.41
   10-methyl-undecanoyl-ACP + H+ + Malonyl-[acyl-carrier protein] → 12-methyl-3-oxo-tridecanoyl-ACP + acyl carrier protein + CO2  (cytosol)
   Genes: BTHUR0011_RS05445 and BTHUR0011_RS05440

56. 12-methyl-3-oxo-tridecanoyl-ACPNADP+ oxidoreductase, EC 1.1.1.100
   12-methyl-3-oxo-tridecanoyl-ACP + H+ + NADPH ⇌ 12-methyl-3-hydroxy-tridecanoyl-ACP + NADP+  (cytosol)
   Genes: BTHUR0011_RS17010 or BTHUR0011_RS12315 or BTHUR0011_RS18385 or BTHUR0011_RS26780 or BTHUR0011_RS29560 or BTHUR0011_RS19460 or BTHUR0011_RS04945 or BTHUR0011_RS21975 or BTHUR0011_RS08910

57. enoyl-[acyl-carrier-protein] reductase (NADH) (n-C12:0), EC 1.3.1.9
   H+ + NADH + trans-Dodec-2-enoyl-[acyl-carrier protein] → Dodecanoyl-ACP (n-C12:0ACP) + NAD+  (cytosol)
   Genes: BTHUR0011_RS05660

58. 3-oxoacyl-[acyl-carrier-protein] synthase (n-C14:0), EC 2.3.1.41
   Dodecanoyl-ACP (n-C12:0ACP) + H+ + Malonyl-[acyl-carrier protein] → 3-Oxotetradecanoyl-[acyl-carrier protein] + acyl carrier protein + CO2  (cytosol)
   Genes: BTHUR0011_RS05440 and BTHUR0011_RS05445

59. 3-oxoacyl-[acyl-carrier-protein] reductase (n-C14:0), EC 1.1.1.100
   3-Oxotetradecanoyl-[acyl-carrier protein] + H+ + NADPH ⇌ (R)-3-Hydroxytetradecanoyl-[acyl-carrier protein] + NADP+  (cytosol)
   Genes: BTHUR0011_RS17010 or BTHUR0011_RS12315 or BTHUR0011_RS18385 or BTHUR0011_RS26780 or BTHUR0011_RS29560 or BTHUR0011_RS19460 or BTHUR0011_RS04945 or BTHUR0011_RS21975 or BTHUR0011_RS08910

60. 12-methyl-trans-tridec-2-enoyl-ACPNAD+ oxidoreductase (A-specific), EC 1.3.1.9
   12-methyl-trans-tridec-2-enoyl-ACP + H+ + NADH → 12-methyl-tridecanoyl-ACP + NAD+  (cytosol)
   Genes: BTHUR0011_RS05660

61. 12-methyl-tridecanoyl-ACPmalonyl-[acyl-carrier-protein] C-acyltransferase (decarboxylating), EC 2.3.1.41
   12-methyl-tridecanoyl-ACP + H+ + Malonyl-[acyl-carrier protein] → 14-methyl-3-oxo-pentadecanoyl-ACP + acyl carrier protein + CO2  (cytosol)
   Genes: BTHUR0011_RS05445 and BTHUR0011_RS05440

62. 14-methyl-3-oxo-pentadecanoyl-ACPNADP+ oxidoreductase, EC 1.1.1.100
   14-methyl-3-oxo-pentadecanoyl-ACP + H+ + NADPH ⇌ 14-methyl-3-hydroxy-pentadecanoyl-ACP + NADP+  (cytosol)
   Genes: BTHUR0011_RS29560 or BTHUR0011_RS19460 or BTHUR0011_RS08910 or BTHUR0011_RS21975 or BTHUR0011_RS04945 or BTHUR0011_RS17010 or BTHUR0011_RS12315 or BTHUR0011_RS18385 or BTHUR0011_RS26780

63. enoyl-[acyl-carrier-protein] reductase (NADH) (n-C14:0), EC 1.3.1.9
   H+ + NADH + trans-Tetradec-2-enoyl-[acyl-carrier protein] → Myristoyl-ACP (n-C14:0ACP) + NAD+  (cytosol)
   Genes: BTHUR0011_RS05660

64. 3-oxoacyl-[acyl-carrier-protein] synthase (n-C16:0), EC 2.3.1.41
   H+ + Malonyl-[acyl-carrier protein] + Myristoyl-ACP (n-C14:0ACP) → 3-Oxohexadecanoyl-[acyl-carrier protein] + acyl carrier protein + CO2  (cytosol)
   Genes: BTHUR0011_RS05440 and BTHUR0011_RS05445

65. 3-oxoacyl-[acyl-carrier-protein] reductase (n-C16:0), EC 1.1.1.100
   3-Oxohexadecanoyl-[acyl-carrier protein] + H+ + NADPH ⇌ R-3-hydroxypalmitoyl-[acyl-carrier protein] + NADP+  (cytosol)
   Genes: BTHUR0011_RS18385 or BTHUR0011_RS26780 or BTHUR0011_RS17010 or BTHUR0011_RS12315 or BTHUR0011_RS04945 or BTHUR0011_RS21975 or BTHUR0011_RS08910 or BTHUR0011_RS29560 or BTHUR0011_RS19460

66. 14-methyl-trans-pentadec-2-enoyl-ACPNAD+ oxidoreductase (A-specific), EC 1.3.1.9
   14-methyl-trans-pentadec-2-enoyl-ACP + H+ + NADH → 14-methyl-pentadecanoyl-ACP + NAD+  (cytosol)
   Genes: BTHUR0011_RS05660

67. enoyl-[acyl-carrier-protein] reductase (NADH) (n-C16:0), EC 1.3.1.9
   H+ + NADH + trans-Hexadec-2-enoyl-[acyl-carrier protein] → NAD+ + Palmitoyl-ACP (n-C16:0ACP)  (cytosol)
   Genes: BTHUR0011_RS05660

68. 3-oxoacyl-[acyl-carrier-protein] synthase (n-C18:0), EC 2.3.1.41
   H+ + Malonyl-[acyl-carrier protein] + Palmitoyl-ACP (n-C16:0ACP) → 3-Oxooctadecanoyl-[acyl-carrier protein] + acyl carrier protein + CO2  (cytosol)
   Genes: BTHUR0011_RS05440 and BTHUR0011_RS05445

69. 3-oxoacyl-[acyl-carrier-protein] reductase (n-C18:0), EC 1.1.1.100
   3-Oxooctadecanoyl-[acyl-carrier protein] + H+ + NADPH ⇌ (R)-3-Hydroxyoctadecanoyl-[acyl-carrier protein] + NADP+  (cytosol)
   Genes: BTHUR0011_RS18385 or BTHUR0011_RS26780 or BTHUR0011_RS17010 or BTHUR0011_RS12315 or BTHUR0011_RS08910 or BTHUR0011_RS21975 or BTHUR0011_RS04945 or BTHUR0011_RS29560 or BTHUR0011_RS19460

70. enoyl-[acyl-carrier-protein] reductase (NADH) (n-C18:0), EC 1.3.1.9
   H+ + NADH + trans-octadec-2-enoyl-[acyl-carrier protein] → NAD+ + Octadecanoyl-ACP (n-C18:0ACP)  (cytosol)
   Genes: BTHUR0011_RS05660

71. enoyl-[acyl-carrier-protein] reductase (NADH) (n-C4:0), EC 1.3.1.9
   But-2-enoyl-[acyl-carrier protein] + H+ + NADH → Butyryl-ACP (n-C4:0ACP) + NAD+  (cytosol)
   Genes: BTHUR0011_RS05660

72. 3-oxoacyl-[acyl-carrier-protein] synthase (n-C6:0), EC 2.3.1.41
   Butyryl-ACP (n-C4:0ACP) + H+ + Malonyl-[acyl-carrier protein] → 3-Oxohexanoyl-[acyl-carrier protein] + acyl carrier protein + CO2  (cytosol)
   Genes: BTHUR0011_RS05440 and BTHUR0011_RS05445

73. 3-oxoacyl-[acyl-carrier-protein] reductase (n-C6:0), EC 1.1.1.100
   3-Oxohexanoyl-[acyl-carrier protein] + H+ + NADPH ⇌ (R)-3-Hydroxyhexanoyl-[acyl-carrier protein] + NADP+  (cytosol)
   Genes: BTHUR0011_RS08910 or BTHUR0011_RS04945 or BTHUR0011_RS21975 or BTHUR0011_RS29560 or BTHUR0011_RS19460 or BTHUR0011_RS18385 or BTHUR0011_RS26780 or BTHUR0011_RS17010 or BTHUR0011_RS12315

74. 4-methyl-trans-pent-2-enoyl-ACPNAD+ oxidoreductase (A-specific), EC 1.3.1.9
   4-methyl-trans-pent-2-enoyl-ACP + H+ + NADH → 4-methyl-pentanoyl-ACP + NAD+  (cytosol)
   Genes: BTHUR0011_RS05660

75. 4-methyl-pentanoyl-ACPmalonyl-[acyl-carrier-protein] C-acyltransferase (decarboxylating), EC 2.3.1.41
   4-methyl-pentanoyl-ACP + H+ + Malonyl-[acyl-carrier protein] → 6-methyl-3-oxo-heptanoyl-ACP + acyl carrier protein + CO2  (cytosol)
   Genes: BTHUR0011_RS05440 and BTHUR0011_RS05445

76. 6-methyl-3-oxo-heptanoyl-ACPNADP+ oxidoreductase, EC 1.1.1.100
   6-methyl-3-oxo-heptanoyl-ACP + H+ + NADPH ⇌ 6-methyl-3-hydroxy-heptanoyl-ACP + NADP+  (cytosol)
   Genes: BTHUR0011_RS17010 or BTHUR0011_RS12315 or BTHUR0011_RS18385 or BTHUR0011_RS26780 or BTHUR0011_RS29560 or BTHUR0011_RS19460 or BTHUR0011_RS04945 or BTHUR0011_RS21975 or BTHUR0011_RS08910

77. enoyl-[acyl-carrier-protein] reductase (NADH) (n-C6:0), EC 1.3.1.9
   H+ + NADH + trans-Hex-2-enoyl-[acyl-carrier protein] → Hexanoyl-ACP (n-C6:0ACP) + NAD+  (cytosol)
   Genes: BTHUR0011_RS05660

78. 3-oxoacyl-[acyl-carrier-protein] synthase (n-C8:0), EC 2.3.1.41
   H+ + Hexanoyl-ACP (n-C6:0ACP) + Malonyl-[acyl-carrier protein] → 3-Oxooctanoyl-[acyl-carrier protein] + acyl carrier protein + CO2  (cytosol)
   Genes: BTHUR0011_RS05445 and BTHUR0011_RS05440

79. 3-oxoacyl-[acyl-carrier-protein] reductase (n-C8:0), EC 1.1.1.100
   3-Oxooctanoyl-[acyl-carrier protein] + H+ + NADPH ⇌ (R)-3-Hydroxyoctanoyl-[acyl-carrier protein] + NADP+  (cytosol)
   Genes: BTHUR0011_RS21975 or BTHUR0011_RS04945 or BTHUR0011_RS08910 or BTHUR0011_RS19460 or BTHUR0011_RS29560 or BTHUR0011_RS26780 or BTHUR0011_RS18385 or BTHUR0011_RS12315 or BTHUR0011_RS17010

80. 6-methyl-trans-hept-2-enoyl-ACPNAD+ oxidoreductase (A-specific), EC 1.3.1.9
   6-methyl-trans-hept-2-enoyl-ACP + H+ + NADH → 6-methyl-heptanoyl-ACP + NAD+  (cytosol)
   Genes: BTHUR0011_RS05660

81. 6-methyl-heptanoyl-ACPmalonyl-[acyl-carrier-protein] C-acyltransferase (decarboxylating), EC 2.3.1.41
   6-methyl-heptanoyl-ACP + H+ + Malonyl-[acyl-carrier protein] → 8-methyl-3-oxo-nonanoyl-ACP + acyl carrier protein + CO2  (cytosol)
   Genes: BTHUR0011_RS05445 and BTHUR0011_RS05440

82. 8-methyl-3-oxo-nonanoyl-ACPNADP+ oxidoreductase, EC 1.1.1.100
   8-methyl-3-oxo-nonanoyl-ACP + H+ + NADPH ⇌ 8-methyl-3-hydroxy-nonanoyl-ACP + NADP+  (cytosol)
   Genes: BTHUR0011_RS08910 or BTHUR0011_RS21975 or BTHUR0011_RS04945 or BTHUR0011_RS19460 or BTHUR0011_RS29560 or BTHUR0011_RS26780 or BTHUR0011_RS18385 or BTHUR0011_RS12315 or BTHUR0011_RS17010

83. enoyl-[acyl-carrier-protein] reductase (NADH) (n-C8:0), EC 1.3.1.9
   H+ + NADH + trans-Oct-2-enoyl-[acyl-carrier protein] → NAD+ + Octanoyl-ACP (n-C8:0ACP)  (cytosol)
   Genes: BTHUR0011_RS05660

84. 3-oxoacyl-[acyl-carrier-protein] synthase (n-C10:0), EC 2.3.1.41
   H+ + Malonyl-[acyl-carrier protein] + Octanoyl-ACP (n-C8:0ACP) → 3-Oxodecanoyl-[acyl-carrier protein] + acyl carrier protein + CO2  (cytosol)
   Genes: BTHUR0011_RS05440 and BTHUR0011_RS05445

85. 3-oxoacyl-[acyl-carrier-protein] reductase (n-C10:0), EC 1.1.1.100
   3-Oxodecanoyl-[acyl-carrier protein] + H+ + NADPH ⇌ (R)-3-Hydroxydecanoyl-[acyl-carrier protein] + NADP+  (cytosol)
   Genes: BTHUR0011_RS21975 or BTHUR0011_RS04945 or BTHUR0011_RS08910 or BTHUR0011_RS29560 or BTHUR0011_RS19460 or BTHUR0011_RS18385 or BTHUR0011_RS26780 or BTHUR0011_RS17010 or BTHUR0011_RS12315

86. 8-methyl-trans-non-2-enoyl-ACPNAD+ oxidoreductase (A-specific), EC 1.3.1.9
   8-methyl-trans-non-2-enoyl-ACP + H+ + NADH → 8-methyl-nonanoyl-ACP + NAD+  (cytosol)
   Genes: BTHUR0011_RS05660

87. 8-methyl-nonanoyl-ACPmalonyl-[acyl-carrier-protein] C-acyltransferase (decarboxylating), EC 2.3.1.41
   8-methyl-nonanoyl-ACP + H+ + Malonyl-[acyl-carrier protein] → 10-methyl-3-oxo-undecanoyl-ACP + acyl carrier protein + CO2  (cytosol)
   Genes: BTHUR0011_RS05445 and BTHUR0011_RS05440

88. 10-methyl-3-oxo-undecanoyl-ACPNADP+ oxidoreductase, EC 1.1.1.100
   10-methyl-3-oxo-undecanoyl-ACP + H+ + NADPH ⇌ 10-methyl-3-hydroxy-undecanoyl-ACP + NADP+  (cytosol)
   Genes: BTHUR0011_RS18385 or BTHUR0011_RS26780 or BTHUR0011_RS17010 or BTHUR0011_RS12315 or BTHUR0011_RS08910 or BTHUR0011_RS04945 or BTHUR0011_RS21975 or BTHUR0011_RS29560 or BTHUR0011_RS19460

89. 3-hydroxyacyl-CoA dehydratase (3-hydroxyisobutyryl-CoA), EC 4.2.1.17
   2-Methylprop-2-enoyl-CoA + H2O → (S)-3-Hydroxyisobutyryl-CoA  (cytosol)
   Genes: BTHUR0011_RS21245

90. 3-hydroxyacyl-CoA ((R)-3-hydroxybutanoyl-CoA), EC 4.2.1.55
   (R)-3-hydroxybutanoyl-CoA(4-) ⇌ crotonoyl-CoA(4-) + H2O  (cytosol)
   Genes: BTHUR0011_RS04125 or BTHUR0011_RS06070

91. 3-hydroxyacyl-CoA dehydratase (3-hydroxybutanoyl-CoA), EC 4.2.1.17
   (S)-3-hydroxybutanoyl-CoA(4-) ⇌ crotonoyl-CoA(4-) + H2O  (cytosol)
   Genes: BTHUR0011_RS21245

92. 2-Methylprop-2-enoyl-CoA (2-Methylbut-2-enoyl-CoA), EC 4.2.1.17
   2-methylcrotonoyl-CoA(4-) + H2O ⇌ (2S,3S)-3-hydroxy-2-methylbutanoyl-CoA(4-)  (cytosol)
   Genes: BTHUR0011_RS21245 or BTHUR0011_RS24385

93. 3-hydroxyacyl-CoA dehydrogenase (2-Methylacetoacetyl-CoA), EC 1.1.1.35
   (2S,3S)-3-hydroxy-2-methylbutanoyl-CoA(4-) + NAD+ ⇌ 2-methylacetoacetyl-CoA(4-) + H+ + NADH  (cytosol)
   Genes: BTHUR0011_RS24385 and BTHUR0011_RS24385

94. Fatty-Acid- Coenzyme A Ligase (Tetradecanoate), EC 6.2.1.3
   ATP + CoA + tetradecanoate (n-C14:0) → AMP + Diphosphate + Tetradecanoyl-CoA (n-C14:0CoA)  (cytosol)
   Genes: BTHUR0011_RS14925 or BTHUR0011_RS15835 or BTHUR0011_RS12800 or BTHUR0011_RS14720 or BTHUR0011_RS29550 or BTHUR0011_RS21235 or BTHUR0011_RS05075 or BTHUR0011_RS27145 or BTHUR0011_RS14890 or BTHUR0011_RS27150 or BTHUR0011_RS14915 or BTHUR0011_RS14845 or BTHUR0011_RS16645 or BTHUR0011_RS04085

95. C160 Fatty Acid Activation, EC 6.2.1.3
   ATP + CoA + Hexadecanoate (n-C16:0) → AMP + Palmitoyl-CoA (n-C16:0CoA) + Diphosphate  (cytosol)
   Genes: (BTHUR0011_RS14925 or BTHUR0011_RS15835 or BTHUR0011_RS14720 or BTHUR0011_RS12800 or BTHUR0011_RS21235 or BTHUR0011_RS29550 or BTHUR0011_RS05075 or BTHUR0011_RS14890 or BTHUR0011_RS27145 or BTHUR0011_RS27150 or BTHUR0011_RS14915 or BTHUR0011_RS14845 or BTHUR0011_RS16645 or BTHUR0011_RS04085) or BTHUR0011_RS11480

96. Fatty-Acid- Coenzyme A Ligase (Hexadecenoate)
   ATP + CoA + Hexadecenoate (n-C16:1) ⇌ AMP + Hexadecenoyl-CoA (n-C16:1CoA) + Diphosphate  (cytosol)
   Genes: BTHUR0011_RS04085 or BTHUR0011_RS16645 or BTHUR0011_RS14845 or BTHUR0011_RS14915 or BTHUR0011_RS27150 or BTHUR0011_RS14890 or BTHUR0011_RS27145 or BTHUR0011_RS05075 or BTHUR0011_RS29550 or BTHUR0011_RS21235 or BTHUR0011_RS15835 or BTHUR0011_RS12800 or BTHUR0011_RS14720 or BTHUR0011_RS14925

97. C180 Fatty Acid Activation, EC 6.2.1.3
   ATP + CoA + octadecanoate (n-C18:0) → AMP + Diphosphate + Stearoyl-CoA (n-C18:0CoA)  (cytosol)
   Genes: BTHUR0011_RS27150 or BTHUR0011_RS14845 or BTHUR0011_RS14915 or BTHUR0011_RS04085 or BTHUR0011_RS16645 or BTHUR0011_RS14925 or BTHUR0011_RS21235 or BTHUR0011_RS29550 or BTHUR0011_RS05075 or BTHUR0011_RS14720 or BTHUR0011_RS15835 or BTHUR0011_RS12800 or BTHUR0011_RS27145 or BTHUR0011_RS14890

98. C181 Fatty Acid Activation, EC 6.2.1.3
   ATP + CoA + octadecenoate (n-C18:1) → AMP + Octadecenoyl-CoA (n-C18:1CoA) + Diphosphate  (cytosol)
   Genes: BTHUR0011_RS27145 or BTHUR0011_RS14890 or BTHUR0011_RS14720 or BTHUR0011_RS15835 or BTHUR0011_RS12800 or BTHUR0011_RS29550 or BTHUR0011_RS21235 or BTHUR0011_RS05075 or BTHUR0011_RS14925 or BTHUR0011_RS16645 or BTHUR0011_RS04085 or BTHUR0011_RS14915 or BTHUR0011_RS14845 or BTHUR0011_RS27150

99. fatty-acid--CoA ligase (ANTEISO15), EC 6.2.1.3
   ATP + CoA + Fatty acid (Anteiso-C15:0) ⇌ fa4coa,Anteiso-C15:0 CoA Anteisopentadecanoyl-CoA + AMP + Diphosphate  (cytosol)
   Genes: BTHUR0011_RS14925 or BTHUR0011_RS15835 or BTHUR0011_RS12800 or BTHUR0011_RS14720 or BTHUR0011_RS29550 or BTHUR0011_RS05075 or BTHUR0011_RS21235 or BTHUR0011_RS27145 or BTHUR0011_RS14890 or BTHUR0011_RS27150 or BTHUR0011_RS14915 or BTHUR0011_RS14845 or BTHUR0011_RS16645 or BTHUR0011_RS04085

100. fatty-acid--CoA ligase (ANTEISO17), EC 6.2.1.3
   ATP + CoA + Fatty acid (Anteiso-C17:0) ⇌ fa12coa,Anteiso-C17:0 CoA Anteisoheptadecanoyl-CoA + AMP + Diphosphate  (cytosol)
   Genes: BTHUR0011_RS14925 or BTHUR0011_RS12800 or BTHUR0011_RS15835 or BTHUR0011_RS14720 or BTHUR0011_RS21235 or BTHUR0011_RS29550 or BTHUR0011_RS05075 or BTHUR0011_RS27145 or BTHUR0011_RS14890 or BTHUR0011_RS27150 or BTHUR0011_RS14915 or BTHUR0011_RS14845 or BTHUR0011_RS16645 or BTHUR0011_RS04085

101. fatty-acid--CoA ligase (ISO14), EC 6.2.1.3
   ATP + CoA + Fatty acid (Iso-C14:0) ⇌ AMP + fa1coa,Iso-C14:0 CoA Isotetradecanoyl-CoA + Diphosphate  (cytosol)
   Genes: BTHUR0011_RS14915 or BTHUR0011_RS14845 or BTHUR0011_RS16645 or BTHUR0011_RS04085 or BTHUR0011_RS27150 or BTHUR0011_RS27145 or BTHUR0011_RS14890 or BTHUR0011_RS14925 or BTHUR0011_RS14720 or BTHUR0011_RS15835 or BTHUR0011_RS12800 or BTHUR0011_RS29550 or BTHUR0011_RS21235 or BTHUR0011_RS05075

102. fatty-acid--CoA ligase (ISO15), EC 6.2.1.3
   ATP + CoA + Fatty acid (Iso-C15:0) ⇌ AMP + fa3coa,Iso-C15:0 CoA Isopentadecanoyl-CoA + Diphosphate  (cytosol)
   Genes: BTHUR0011_RS27150 or BTHUR0011_RS16645 or BTHUR0011_RS04085 or BTHUR0011_RS14915 or BTHUR0011_RS14845 or BTHUR0011_RS15835 or BTHUR0011_RS14720 or BTHUR0011_RS12800 or BTHUR0011_RS29550 or BTHUR0011_RS21235 or BTHUR0011_RS05075 or BTHUR0011_RS14925 or BTHUR0011_RS27145 or BTHUR0011_RS14890

103. fatty-acid--CoA ligase (ISO16), EC 6.2.1.3
   ATP + CoA + Fatty acid (iso-C16:0) ⇌ AMP + fa6coa,Iso-C16:0 CoA Isohexadecanoyl-CoA + Diphosphate  (cytosol)
   Genes: BTHUR0011_RS14890 or BTHUR0011_RS27145 or BTHUR0011_RS14925 or BTHUR0011_RS15835 or BTHUR0011_RS14720 or BTHUR0011_RS12800 or BTHUR0011_RS29550 or BTHUR0011_RS05075 or BTHUR0011_RS21235 or BTHUR0011_RS14915 or BTHUR0011_RS14845 or BTHUR0011_RS16645 or BTHUR0011_RS04085 or BTHUR0011_RS27150

104. fatty-acid--CoA ligase (ISO17), EC 6.2.1.3
   ATP + CoA + Fatty acid (Iso-C17:0) ⇌ AMP + fa11coa, Iso-C17:0 CoA Isoheptadecanoyl-CoA + Diphosphate  (cytosol)
   Genes: BTHUR0011_RS04085 or BTHUR0011_RS16645 or BTHUR0011_RS14845 or BTHUR0011_RS14915 or BTHUR0011_RS27150 or BTHUR0011_RS14890 or BTHUR0011_RS27145 or BTHUR0011_RS29550 or BTHUR0011_RS05075 or BTHUR0011_RS21235 or BTHUR0011_RS14720 or BTHUR0011_RS15835 or BTHUR0011_RS12800 or BTHUR0011_RS14925

105. 3-hydroxyacyl-CoA dehydrogenase (acetoacetyl-CoA), EC 1.1.1.35
   Acetoacetyl-CoA + H+ + NADH ⇌ (S)-3-hydroxybutanoyl-CoA(4-) + NAD+  (cytosol)
   Genes: BTHUR0011_RS24385 and BTHUR0011_RS24385

106. 3-hydroxyacyl-CoA dehydrogenase (3-oxohexanoyl-CoA), EC 1.1.1.35
   3-Oxohexanoyl-CoA + H+ + NADH ⇌ (S)-3-Hydroxyhexanoyl-CoA + NAD+  (cytosol)
   Genes: BTHUR0011_RS24385 and BTHUR0011_RS24385

107. 3-hydroxyacyl-CoA dehydrogenase (3-oxooctanoyl-CoA), EC 1.1.1.35
   3-Oxooctanoyl-CoA + H+ + NADH ⇌ (S)-3-Hydroxyoctanoyl-CoA + NAD+  (cytosol)
   Genes: BTHUR0011_RS24385 and BTHUR0011_RS24385

108. 3-hydroxyacyl-CoA dehydratase (3-hydroxyoctanoyl-CoA), EC 4.2.1.17
   (S)-3-Hydroxyoctanoyl-CoA ⇌ H2O + trans-Oct-2-enoyl-CoA  (cytosol)
   Genes: BTHUR0011_RS21245

109. 3-hydroxyacyl-CoA dehydrogenase (3-oxodecanoyl-CoA), EC 1.1.1.35
   3-Oxodecanoyl-CoA + H+ + NADH ⇌ (S)-3-Hydroxydecanoyl-CoA + NAD+  (cytosol)
   Genes: BTHUR0011_RS24385 and BTHUR0011_RS24385

110. 3-hydroxyacyl-CoA dehydratase (3-hydroxydecanoyl-CoA), EC 4.2.1.17
   (S)-3-Hydroxydecanoyl-CoA ⇌ trans-Dec-2-enoyl-CoA + H2O  (cytosol)
   Genes: BTHUR0011_RS21245

111. 3-hydroxyacyl-CoA dehydrogenase (3-oxododecanoyl-CoA), EC 1.1.1.35
   3-Oxododecanoyl-CoA + H+ + NADH ⇌ (S)-3-Hydroxydodecanoyl-CoA + NAD+  (cytosol)
   Genes: BTHUR0011_RS24385 and BTHUR0011_RS24385

112. 3-hydroxyacyl-CoA dehydratase (3-hydroxydodecanoyl-CoA), EC 4.2.1.17
   (S)-3-Hydroxydodecanoyl-CoA ⇌ trans-Dodec-2-enoyl-CoA + H2O  (cytosol)
   Genes: BTHUR0011_RS21245

113. 3-hydroxyacyl-CoA dehydrogenase (3-oxotetradecanoyl-CoA), EC 1.1.1.35
   3-Oxotetradecanoyl-CoA + H+ + NADH ⇌ (S)-3-Hydroxytetradecanoyl-CoA + NAD+  (cytosol)
   Genes: BTHUR0011_RS24385 and BTHUR0011_RS24385

114. 3-hydroxyacyl-CoA dehydratase (3-hydroxytetradecanoyl-CoA), EC 4.2.1.17
   (S)-3-Hydroxytetradecanoyl-CoA ⇌ H2O + trans-Tetradec-2-enoyl-CoA  (cytosol)
   Genes: BTHUR0011_RS21245

115. 3-hydroxyacyl-CoA dehydrogenase (3-oxohexadecanoyl-CoA), EC 1.1.1.35
   3-oxopalmitoyl-CoA(4-) + H+ + NADH ⇌ (S)-3-Hydroxyhexadecanoyl-CoA + NAD+  (cytosol)
   Genes: BTHUR0011_RS24385 and BTHUR0011_RS24385

116. 3-hydroxyacyl-CoA dehydratase (3-hydroxyhexadecanoyl-CoA), EC 4.2.1.17
   (S)-3-Hydroxyhexadecanoyl-CoA ⇌ H2O + trans-Hexadec-2-enoyl-CoA  (cytosol)
   Genes: BTHUR0011_RS21245

117. 3-hydroxyadipyl-CoA dehydrogenase (NADH), EC 1.1.1.35
   (3S)-3-Hydroxyadipyl-CoA + NAD+ → H+ + NADH + 3-Oxoadipyl-CoA  (cytosol)
   Genes: BTHUR0011_RS24385 and BTHUR0011_RS24385

118. beta-ketoacyl-ACP synthase, EC 2.3.1.41
   Acetyl-ACP + H+ + Malonyl-[acyl-carrier protein] → acyl carrier protein + Acetoacetyl-ACP + CO2  (cytosol)
   Genes: BTHUR0011_RS05445 and BTHUR0011_RS05440

119. 3-oxoacyl-[acyl-carrier-protein] reductase (n-C4:0), EC 1.1.1.100
   Acetoacetyl-ACP + H+ + NADPH ⇌ (3R)-3-Hydroxyacyl-[acyl-carrier protein] + NADP+  (cytosol)
   Genes: BTHUR0011_RS18385 or BTHUR0011_RS26780 or BTHUR0011_RS17010 or BTHUR0011_RS12315 or BTHUR0011_RS21975 or BTHUR0011_RS04945 or BTHUR0011_RS08910 or BTHUR0011_RS29560 or BTHUR0011_RS19460

Genes: BTHUR0011_RS21975, BTHUR0011_RS04945, BTHUR0011_RS08910, BTHUR0011_RS29560, BTHUR0011_RS19460, BTHUR0011_RS18385, BTHUR0011_RS26780, BTHUR0011_RS17010, BTHUR0011_RS12315, BTHUR0011_RS05440, BTHUR0011_RS05445, BTHUR0011_RS05660, BTHUR0011_RS21245, BTHUR0011_RS04125, BTHUR0011_RS06070, BTHUR0011_RS24385, BTHUR0011_RS14925, BTHUR0011_RS15835, BTHUR0011_RS12800, BTHUR0011_RS14720, BTHUR0011_RS29550, BTHUR0011_RS21235, BTHUR0011_RS05075, BTHUR0011_RS27145, BTHUR0011_RS14890, BTHUR0011_RS27150, BTHUR0011_RS14915, BTHUR0011_RS14845, BTHUR0011_RS16645, BTHUR0011_RS04085, BTHUR0011_RS11480